TRANSPORT, LYSOSOMAL in an organism or community that the file does not name
Subsystem of AUG15_reduced_model_CF_ZeLa_P2_Bio148 (LewisLabUCSD/iCHO3K), a genome-scale metabolic model of an organism or community that the file does not name. It holds 60 reactions and 36 genes.

1. 7-glutamyl-10FTHF transport, lysosomal (10FTHF7GLUtl)
   10-formyltetrahydrofolate-[glu](7) [cytosol] → 10-formyltetrahydrofolate-[glu](7) [lysosome]

2. 10-Formyltetrahydrofolate lysosomal transport via diffusion (10FTHFtl)
   10-formyltetrahydrofolate [cytosol] ⇌ 10-formyltetrahydrofolate [lysosome]

3. 7-glutamyl-DHF transport, lysosomal (7DHFtl)
   heptaglutamyl folate (dhf) [cytosol] → heptaglutamyl folate (dhf) [lysosome]

4. 7-glutamyl-THF transport, lysosomal (7THFtl)
   heptaglutamyl folate (thf) [cytosol] → heptaglutamyl folate (thf) [lysosome]

5. N-acetyl-galactosamine lysosomal efflux (ACGALtly)
   n-acetyl-d-galactosamine [lysosome] → n-acetyl-d-galactosamine [cytosol]

6. N-acetyl-glucosamine lysosomal efflux (ACGAMtly)
   n-acetyl-d-glucosamine [lysosome] ⇌ n-acetyl-d-glucosamine [cytosol]

7. N-acetylneuraminate transport into lysososme (ACNAMlt)
   H+ [cytosol] + n-acetylneuraminate [cytosol] ⇌ H+ [lysosome] + n-acetylneuraminate [lysosome]
   Genes: Slc17a5

8. adenosine facilated transport from lysosome (ADNtl)
   adenosine [lysosome] ⇌ adenosine [cytosol]
   Genes: Slc29a3

9. V-type ATPase, H+ transporting, lysosomal (ATPasel), EC 3.6.3.14
   atp c10h12n5o13p3 [cytosol] + 3 H+ [cytosol] + h2o [cytosol] → phosphate [cytosol] + adp c10h12n5o10p2 [cytosol] + 4 H+ [lysosome]
   Genes: ((Atp6v0a4 and Atp6v0b and Atp6v0c and Atp6v0e1 and Atp6v0d2) or (Atp6v0a4 and Atp6v0b and Atp6v0c and Atp6v0e1 and Atp6v0d1) or (Atp6v0b and Atp6v0c and Atp6v0e1 and Atp6v0a1 and Atp6v0d2) or (Atp6v0b and Atp6v0c and Atp6v0e1 and Atp6v0a1 and Atp6v0d1) or (Atp6v0b and Atp6v0c and Atp6v0e1 and Atp6v0a4 and Atp6v0d2) or (Atp6v0b and Atp6v0c and Atp6v0e1 and Tcirg1 and Atp6v0d1) or (Atp6v0b and Atp6v0c and Atp6v0e1 and Atp6v0d2 and Atp6v0a4) or (Atp6v0b and Atp6v0c and Atp6v0e1 and Atp6v0d1 and Atp6v0a2) or (Atp6v0b and Atp6v0c and Atp6v0e1 and Tcirg1 and Atp6v0d2) or (Atp6v0b and Atp6v0c and Atp6v0e1 and Atp6v0a4 and Atp6v0d1) or (Atp6v0b and Atp6v0c and Atp6v0e1 and Atp6v0d2 and Atp6v0a2) or (Atp6v0b and Atp6v0c and Atp6v0e1 and Atp6v0d1 and Atp6v0a4) or (Atp6v0b and Atp6v0c and Atp6v0e1 and Tcirg1 and Atp6v0d2) or (Atp6v0b and Atp6v0c and Atp6v0e1 and Tcirg1 and Atp6v0d1)) and ((Atp6v1d and Atp6v1f and Atp6v1e1 and Atp6v1c2 and Atp6v1a and Atp6v1h and Atp6v1g1 and Atp6v1b2) or (Atp6v1d and Atp6v1f and Atp6v1g3 and Atp6v1c2 and Atp6v1b1 and Atp6v1e2 and Atp6v1h and Atp6v1a) or (Atp6v1d and Atp6v1h and Atp6v1f and Atp6v1g2 and Atp6v1e2 and Atp6v1a and Atp6v1b2 and Atp6v1c1) or (Atp6v1d and Atp6v1f and Atp6v1c2 and Atp6v1g2 and Atp6v1a and Atp6v1e2 and Atp6v1h and Atp6v1b2) or (Atp6v1d and Atp6v1f and Atp6v1g2 and Atp6v1h and Atp6v1e1 and Atp6v1c1 and Atp6v1a and Atp6v1b2) or (Atp6v1d and Atp6v1h and Atp6v1f and Atp6v1g2 and Atp6v1e1 and Atp6v1a and Atp6v1c1 and Atp6v1b2) or (Atp6v1d and Atp6v1h and Atp6v1f and Atp6v1g3 and Atp6v1e1 and Atp6v1b1 and Atp6v1a and Atp6v1c1) or (Atp6v1d and Atp6v1f and Atp6v1c2 and Atp6v1e2 and Atp6v1g3 and Atp6v1h and Atp6v1a and Atp6v1b2) or (Atp6v1d and Atp6v1f and Atp6v1g3 and Atp6v1e1 and Atp6v1b1 and Atp6v1a and Atp6v1h and Atp6v1c1) or (Atp6v1d and Atp6v1f and Atp6v1h and Atp6v1e1 and Atp6v1c2 and Atp6v1g2 and Atp6v1b1 and Atp6v1a) or (Atp6v1d and Atp6v1f and Atp6v1g2 and Atp6v1c1 and Atp6v1a and Atp6v1e2 and Atp6v1h and Atp6v1b2) or (Atp6v1d and Atp6v1h and Atp6v1f and Atp6v1a and Atp6v1e2 and Atp6v1g1 and Atp6v1c1 and Atp6v1b2) or (Atp6v1d and Atp6v1h and Atp6v1f and Atp6v1g2 and Atp6v1c2 and Atp6v1b1 and Atp6v1e2 and Atp6v1a) or (Atp6v1d and Atp6v1f and Atp6v1g2 and Atp6v1b1 and Atp6v1e1 and Atp6v1c1 and Atp6v1a and Atp6v1h) or (Atp6v1d and Atp6v1f and Atp6v1e2 and Atp6v1g3 and Atp6v1h and Atp6v1a and Atp6v1b2 and Atp6v1c1) or (Atp6v1d and Atp6v1h and Atp6v1f and Atp6v1g2 and Atp6v1e2 and Atp6v1c1 and Atp6v1a and Atp6v1b2) or (Atp6v1d and Atp6v1f and Atp6v1h and Atp6v1e1 and Atp6v1b1 and Atp6v1a and Atp6v1g3 and Atp6v1c1) or (Atp6v1d and Atp6v1h and Atp6v1f and Atp6v1g2 and Atp6v1e1 and Atp6v1c1 and Atp6v1b1 and Atp6v1a) or (Atp6v1d and Atp6v1f and Atp6v1e1 and Atp6v1a and Atp6v1h and Atp6v1g3 and Atp6v1c1 and Atp6v1b2) or (Atp6v1d and Atp6v1h and Atp6v1f and Atp6v1g2 and Atp6v1b1 and Atp6v1e2 and Atp6v1c1 and Atp6v1a) or (Atp6v1d and Atp6v1f and Atp6v1g2 and Atp6v1e2 and Atp6v1h and Atp6v1a and Atp6v1b2 and Atp6v1c1) or (Atp6v1d and Atp6v1h and Atp6v1f and Atp6v1b1 and Atp6v1a and Atp6v1e2 and Atp6v1g1 and Atp6v1c1) or (Atp6v1d and Atp6v1h and Atp6v1f and Atp6v1g2 and Atp6v1b1 and Atp6v1e2 and Atp6v1c1 and Atp6v1a) or (Atp6v1d and Atp6v1f and Atp6v1g3 and Atp6v1c2 and Atp6v1b1 and Atp6v1a and Atp6v1e2 and Atp6v1h) or (Atp6v1d and Atp6v1f and Atp6v1c2 and Atp6v1b1 and Atp6v1e2 and Atp6v1g3 and Atp6v1h and Atp6v1a) or (Atp6v1d and Atp6v1f and Atp6v1g2 and Atp6v1b1 and Atp6v1h and Atp6v1e1 and Atp6v1a and Atp6v1c1) or (Atp6v1d and Atp6v1h and Atp6v1f and Atp6v1g3 and Atp6v1e1 and Atp6v1c1 and Atp6v1a and Atp6v1b2) or (Atp6v1d and Atp6v1h and Atp6v1f and Atp6v1g3 and Atp6v1e2 and Atp6v1a and Atp6v1b2 and Atp6v1c1) or (Atp6v1d and Atp6v1f and Atp6v1g3 and Atp6v1e1 and Atp6v1a and Atp6v1h and Atp6v1c1 and Atp6v1b2) or (Atp6v1d and Atp6v1h and Atp6v1f and Atp6v1b1 and Atp6v1e2 and Atp6v1g3 and Atp6v1c1 and Atp6v1a) or (Atp6v1d and Atp6v1f and Atp6v1e2 and Atp6v1g3 and Atp6v1h and Atp6v1c1 and Atp6v1a and Atp6v1b2) or (Atp6v1d and Atp6v1f and Atp6v1c2 and Atp6v1g2 and Atp6v1b1 and Atp6v1e2 and Atp6v1h and Atp6v1a) or (Atp6v1d and Atp6v1h and Atp6v1f and Atp6v1g3 and Atp6v1e1 and Atp6v1c2 and Atp6v1a and Atp6v1b2) or (Atp6v1d and Atp6v1h and Atp6v1f and Atp6v1c2 and Atp6v1a and Atp6v1e2 and Atp6v1g1 and Atp6v1b2) or (Atp6v1d and Atp6v1f and Atp6v1c1 and Atp6v1g2 and Atp6v1a and Atp6v1e2 and Atp6v1h and Atp6v1b2) or (Atp6v1d and Atp6v1f and Atp6v1g3 and Atp6v1b1 and Atp6v1e2 and Atp6v1h and Atp6v1c1 and Atp6v1a) or (Atp6v1d and Atp6v1h and Atp6v1f and Atp6v1e1 and Atp6v1g2 and Atp6v1b1 and Atp6v1a and Atp6v1c1) or (Atp6v1d and Atp6v1f and Atp6v1h and Atp6v1g3 and Atp6v1e1 and Atp6v1c2 and Atp6v1a and Atp6v1b2) or (Atp6v1d and Atp6v1h and Atp6v1f and Atp6v1e1 and Atp6v1c1 and Atp6v1a and Atp6v1g3 and Atp6v1b2) or (Atp6v1d and Atp6v1h and Atp6v1f and Atp6v1g2 and Atp6v1e2 and Atp6v1c1 and Atp6v1a and Atp6v1b2) or (Atp6v1d and Atp6v1f and Atp6v1g2 and Atp6v1h and Atp6v1e1 and Atp6v1a and Atp6v1b2 and Atp6v1c1) or (Atp6v1d and Atp6v1f and Atp6v1g2 and Atp6v1e1 and Atp6v1c1 and Atp6v1a and Atp6v1h and Atp6v1b2) or (Atp6v1d and Atp6v1f and Atp6v1g2 and Atp6v1e2 and Atp6v1h and Atp6v1a and Atp6v1b2 and Atp6v1c1) or (Atp6v1d and Atp6v1f and Atp6v1g3 and Atp6v1e1 and Atp6v1c1 and Atp6v1a and Atp6v1h and Atp6v1b2) or (Atp6v1d and Atp6v1f and Atp6v1g3 and Atp6v1e2 and Atp6v1h and Atp6v1c1 and Atp6v1a and Atp6v1b2) or (Atp6v1d and Atp6v1f and Atp6v1e1 and Atp6v1c1 and Atp6v1a and Atp6v1h and Atp6v1g1 and Atp6v1b2) or (Atp6v1d and Atp6v1f and Atp6v1g2 and Atp6v1b1 and Atp6v1h and Atp6v1e1 and Atp6v1c1 and Atp6v1a) or (Atp6v1d and Atp6v1f and Atp6v1e1 and Atp6v1c2 and Atp6v1a and Atp6v1h and Atp6v1g3 and Atp6v1b2) or (Atp6v1d and Atp6v1h and Atp6v1f and Atp6v1e1 and Atp6v1c2 and Atp6v1a and Atp6v1g1 and Atp6v1b2) or (Atp6v1d and Atp6v1f and Atp6v1g3 and Atp6v1b1 and Atp6v1e2 and Atp6v1h and Atp6v1a and Atp6v1c1) or (Atp6v1d and Atp6v1f and Atp6v1h and Atp6v1g3 and Atp6v1e1 and Atp6v1b1 and Atp6v1a and Atp6v1c1) or (Atp6v1d and Atp6v1f and Atp6v1h and Atp6v1e1 and Atp6v1a and Atp6v1g3 and Atp6v1c1 and Atp6v1b2) or (Atp6v1d and Atp6v1f and Atp6v1a and Atp6v1e2 and Atp6v1h and Atp6v1g1 and Atp6v1c1 and Atp6v1b2) or (Atp6v1d and Atp6v1f and Atp6v1g2 and Atp6v1b1 and Atp6v1e2 and Atp6v1h and Atp6v1c1 and Atp6v1a) or (Atp6v1d and Atp6v1f and Atp6v1h and Atp6v1g3 and Atp6v1e1 and Atp6v1c1 and Atp6v1b1 and Atp6v1a) or (Atp6v1d and Atp6v1h and Atp6v1f and Atp6v1e1 and Atp6v1c2 and Atp6v1g2 and Atp6v1a and Atp6v1b2) or (Atp6v1d and Atp6v1f and Atp6v1g2 and Atp6v1b1 and Atp6v1h and Atp6v1e1 and Atp6v1a and Atp6v1c1) or (Atp6v1d and Atp6v1f and Atp6v1c2 and Atp6v1a and Atp6v1e2 and Atp6v1h and Atp6v1g1 and Atp6v1b2) or (Atp6v1d and Atp6v1h and Atp6v1f and Atp6v1e1 and Atp6v1c1 and Atp6v1a and Atp6v1g1 and Atp6v1b2) or (Atp6v1d and Atp6v1h and Atp6v1f and Atp6v1b1 and Atp6v1g3 and Atp6v1e1 and Atp6v1c1 and Atp6v1a) or (Atp6v1d and Atp6v1h and Atp6v1f and Atp6v1c1 and Atp6v1b1 and Atp6v1a and Atp6v1e2 and Atp6v1g1) or (Atp6v1d and Atp6v1f and Atp6v1e1 and Atp6v1c2 and Atp6v1b1 and Atp6v1a and Atp6v1h and Atp6v1g3) or (Atp6v1d and Atp6v1h and Atp6v1f and Atp6v1g2 and Atp6v1b1 and Atp6v1e2 and Atp6v1a and Atp6v1c1) or (Atp6v1d and Atp6v1h and Atp6v1f and Atp6v1c2 and Atp6v1b1 and Atp6v1a and Atp6v1e2 and Atp6v1g1) or (Atp6v1d and Atp6v1f and Atp6v1h and Atp6v1e1 and Atp6v1c2 and Atp6v1a and Atp6v1g3 and Atp6v1b2) or (Atp6v1d and Atp6v1f and Atp6v1c2 and Atp6v1a and Atp6v1e2 and Atp6v1h and Atp6v1g3 and Atp6v1b2) or (Atp6v1d and Atp6v1f and Atp6v1g2 and Atp6v1h and Atp6v1e1 and Atp6v1a and Atp6v1b2 and Atp6v1c1) or (Atp6v1d and Atp6v1f and Atp6v1g2 and Atp6v1h and Atp6v1e1 and Atp6v1c2 and Atp6v1a and Atp6v1b2) or (Atp6v1d and Atp6v1f and Atp6v1g3 and Atp6v1c2 and Atp6v1a and Atp6v1e2 and Atp6v1h and Atp6v1b2) or (Atp6v1d and Atp6v1f and Atp6v1e1 and Atp6v1c1 and Atp6v1a and Atp6v1h and Atp6v1g3 and Atp6v1b2) or (Atp6v1d and Atp6v1h and Atp6v1f and Atp6v1g3 and Atp6v1b1 and Atp6v1e2 and Atp6v1c1 and Atp6v1a) or (Atp6v1d and Atp6v1f and Atp6v1h and Atp6v1c2 and Atp6v1b1 and Atp6v1a and Atp6v1e2 and Atp6v1g1) or (Atp6v1d and Atp6v1h and Atp6v1f and Atp6v1e2 and Atp6v1g3 and Atp6v1a and Atp6v1b2 and Atp6v1c1) or (Atp6v1d and Atp6v1h and Atp6v1f and Atp6v1c2 and Atp6v1e2 and Atp6v1g3 and Atp6v1a and Atp6v1b2) or (Atp6v1d and Atp6v1f and Atp6v1b1 and Atp6v1g1 and Atp6v1h and Atp6v1e1 and Atp6v1c1 and Atp6v1a) or (Atp6v1d and Atp6v1h and Atp6v1f and Atp6v1e1 and Atp6v1c1 and Atp6v1b1 and Atp6v1a and Atp6v1g1) or (Atp6v1d and Atp6v1f and Atp6v1g2 and Atp6v1b1 and Atp6v1a and Atp6v1e2 and Atp6v1h and Atp6v1c1) or (Atp6v1d and Atp6v1f and Atp6v1h and Atp6v1g3 and Atp6v1e1 and Atp6v1c2 and Atp6v1b1 and Atp6v1a) or (Atp6v1d and Atp6v1f and Atp6v1b1 and Atp6v1g1 and Atp6v1h and Atp6v1e1 and Atp6v1a and Atp6v1c1) or (Atp6v1d and Atp6v1f and Atp6v1g1 and Atp6v1h and Atp6v1e1 and Atp6v1a and Atp6v1b2 and Atp6v1c1) or (Atp6v1d and Atp6v1f and Atp6v1e1 and Atp6v1c2 and Atp6v1b1 and Atp6v1a and Atp6v1h and Atp6v1g1) or (Atp6v1d and Atp6v1h and Atp6v1f and Atp6v1g2 and Atp6v1c2 and Atp6v1e2 and Atp6v1a and Atp6v1b2) or (Atp6v1d and Atp6v1f and Atp6v1e1 and Atp6v1c2 and Atp6v1g2 and Atp6v1b1 and Atp6v1a and Atp6v1h) or (Atp6v1d and Atp6v1f and Atp6v1b1 and Atp6v1e2 and Atp6v1g3 and Atp6v1h and Atp6v1a and Atp6v1c1) or (Atp6v1d and Atp6v1f and Atp6v1b1 and Atp6v1g3 and Atp6v1e1 and Atp6v1c1 and Atp6v1a and Atp6v1h) or (Atp6v1d and Atp6v1h and Atp6v1f and Atp6v1g3 and Atp6v1c2 and Atp6v1b1 and Atp6v1e2 and Atp6v1a) or (Atp6v1d and Atp6v1h and Atp6v1f and Atp6v1e1 and Atp6v1b1 and Atp6v1a and Atp6v1g3 and Atp6v1c1) or (Atp6v1d and Atp6v1h and Atp6v1f and Atp6v1g3 and Atp6v1e2 and Atp6v1c1 and Atp6v1a and Atp6v1b2) or (Atp6v1d and Atp6v1f and Atp6v1e1 and Atp6v1b1 and Atp6v1a and Atp6v1h and Atp6v1g1 and Atp6v1c1) or (Atp6v1d and Atp6v1f and Atp6v1g2 and Atp6v1c2 and Atp6v1b1 and Atp6v1e2 and Atp6v1h and Atp6v1a) or (Atp6v1d and Atp6v1f and Atp6v1h and Atp6v1e1 and Atp6v1c1 and Atp6v1a and Atp6v1g3 and Atp6v1b2) or (Atp6v1d and Atp6v1f and Atp6v1c2 and Atp6v1g2 and Atp6v1e2 and Atp6v1h and Atp6v1a and Atp6v1b2) or (Atp6v1d and Atp6v1f and Atp6v1g2 and Atp6v1b1 and Atp6v1e2 and Atp6v1h and Atp6v1a and Atp6v1c1) or (Atp6v1d and Atp6v1h and Atp6v1f and Atp6v1e1 and Atp6v1a and Atp6v1g1 and Atp6v1c1 and Atp6v1b2) or (Atp6v1d and Atp6v1f and Atp6v1g2 and Atp6v1b1 and Atp6v1a and Atp6v1e2 and Atp6v1h and Atp6v1c1) or (Atp6v1d and Atp6v1f and Atp6v1g2 and Atp6v1b1 and Atp6v1h and Atp6v1e1 and Atp6v1c1 and Atp6v1a) or (Atp6v1d and Atp6v1h and Atp6v1f and Atp6v1g2 and Atp6v1e1 and Atp6v1c1 and Atp6v1a and Atp6v1b2) or (Atp6v1d and Atp6v1f and Atp6v1g2 and Atp6v1h and Atp6v1e1 and Atp6v1c1 and Atp6v1a and Atp6v1b2) or (Atp6v1d and Atp6v1f and Atp6v1g3 and Atp6v1c1 and Atp6v1a and Atp6v1e2 and Atp6v1h and Atp6v1b2) or (Atp6v1d and Atp6v1h and Atp6v1f and Atp6v1g3 and Atp6v1e1 and Atp6v1a and Atp6v1c1 and Atp6v1b2) or (Atp6v1d and Atp6v1f and Atp6v1g2 and Atp6v1c2 and Atp6v1a and Atp6v1e2 and Atp6v1h and Atp6v1b2) or (Atp6v1d and Atp6v1f and Atp6v1g3 and Atp6v1e2 and Atp6v1h and Atp6v1a and Atp6v1b2 and Atp6v1c1) or (Atp6v1d and Atp6v1f and Atp6v1g2 and Atp6v1e1 and Atp6v1a and Atp6v1h and Atp6v1b2 and Atp6v1c1) or (Atp6v1d and Atp6v1f and Atp6v1g2 and Atp6v1b1 and Atp6v1e1 and Atp6v1a and Atp6v1h and Atp6v1c1) or (Atp6v1d and Atp6v1f and Atp6v1h and Atp6v1c2 and Atp6v1a and Atp6v1e2 and Atp6v1g1 and Atp6v1b2) or (Atp6v1d and Atp6v1f and Atp6v1g3 and Atp6v1c1 and Atp6v1b1 and Atp6v1a and Atp6v1e2 and Atp6v1h) or (Atp6v1d and Atp6v1h and Atp6v1f and Atp6v1g2 and Atp6v1b1 and Atp6v1e2 and Atp6v1a and Atp6v1c1) or (Atp6v1d and Atp6v1f and Atp6v1g3 and Atp6v1a and Atp6v1e2 and Atp6v1h and Atp6v1c1 and Atp6v1b2) or (Atp6v1d and Atp6v1f and Atp6v1g3 and Atp6v1e1 and Atp6v1c1 and Atp6v1b1 and Atp6v1a and Atp6v1h) or (Atp6v1d and Atp6v1h and Atp6v1f and Atp6v1g3 and Atp6v1e1 and Atp6v1c2 and Atp6v1b1 and Atp6v1a) or (Atp6v1d and Atp6v1f and Atp6v1h and Atp6v1g3 and Atp6v1e1 and Atp6v1a and Atp6v1c1 and Atp6v1b2) or (Atp6v1d and Atp6v1h and Atp6v1f and Atp6v1g2 and Atp6v1e2 and Atp6v1a and Atp6v1b2 and Atp6v1c1) or (Atp6v1d and Atp6v1f and Atp6v1h and Atp6v1b1 and Atp6v1a and Atp6v1e2 and Atp6v1g1 and Atp6v1c1) or (Atp6v1d and Atp6v1f and Atp6v1h and Atp6v1g3 and Atp6v1e1 and Atp6v1c1 and Atp6v1a and Atp6v1b2) or (Atp6v1d and Atp6v1f and Atp6v1e1 and Atp6v1c2 and Atp6v1g2 and Atp6v1a and Atp6v1h and Atp6v1b2) or (Atp6v1d and Atp6v1f and Atp6v1c1 and Atp6v1g2 and Atp6v1b1 and Atp6v1a and Atp6v1e2 and Atp6v1h) or (Atp6v1d and Atp6v1h and Atp6v1f and Atp6v1g3 and Atp6v1c2 and Atp6v1e2 and Atp6v1a and Atp6v1b2) or (Atp6v1d and Atp6v1f and Atp6v1h and Atp6v1e1 and Atp6v1c2 and Atp6v1b1 and Atp6v1a and Atp6v1g3) or (Atp6v1d and Atp6v1h and Atp6v1f and Atp6v1e1 and Atp6v1c2 and Atp6v1b1 and Atp6v1a and Atp6v1g1) or (Atp6v1d and Atp6v1f and Atp6v1c1 and Atp6v1a and Atp6v1e2 and Atp6v1h and Atp6v1g3 and Atp6v1b2) or (Atp6v1d and Atp6v1f and Atp6v1e1 and Atp6v1a and Atp6v1h and Atp6v1g1 and Atp6v1c1 and Atp6v1b2) or (Atp6v1d and Atp6v1h and Atp6v1f and Atp6v1g2 and Atp6v1e1 and Atp6v1b1 and Atp6v1a and Atp6v1c1) or (Atp6v1d and Atp6v1f and Atp6v1g2 and Atp6v1h and Atp6v1e1 and Atp6v1c2 and Atp6v1b1 and Atp6v1a) or (Atp6v1d and Atp6v1f and Atp6v1c1 and Atp6v1a and Atp6v1e2 and Atp6v1h and Atp6v1g1 and Atp6v1b2) or (Atp6v1d and Atp6v1f and Atp6v1b1 and Atp6v1a and Atp6v1e2 and Atp6v1h and Atp6v1g1 and Atp6v1c1) or (Atp6v1d and Atp6v1f and Atp6v1g2 and Atp6v1e2 and Atp6v1h and Atp6v1c1 and Atp6v1a and Atp6v1b2) or (Atp6v1d and Atp6v1h and Atp6v1f and Atp6v1e1 and Atp6v1c2 and Atp6v1g2 and Atp6v1b1 and Atp6v1a) or (Atp6v1d and Atp6v1h and Atp6v1f and Atp6v1e2 and Atp6v1g3 and Atp6v1c1 and Atp6v1a and Atp6v1b2) or (Atp6v1d and Atp6v1f and Atp6v1e1 and Atp6v1b1 and Atp6v1a and Atp6v1h and Atp6v1g3 and Atp6v1c1) or (Atp6v1d and Atp6v1h and Atp6v1f and Atp6v1c1 and Atp6v1a and Atp6v1e2 and Atp6v1g1 and Atp6v1b2) or (Atp6v1d and Atp6v1f and Atp6v1g2 and Atp6v1e1 and Atp6v1c1 and Atp6v1a and Atp6v1h and Atp6v1b2) or (Atp6v1d and Atp6v1f and Atp6v1g1 and Atp6v1h and Atp6v1e1 and Atp6v1c1 and Atp6v1a and Atp6v1b2) or (Atp6v1d and Atp6v1h and Atp6v1f and Atp6v1e1 and Atp6v1c1 and Atp6v1g2 and Atp6v1b1 and Atp6v1a) or (Atp6v1d and Atp6v1f and Atp6v1g3 and Atp6v1b1 and Atp6v1a and Atp6v1e2 and Atp6v1h and Atp6v1c1) or (Atp6v1d and Atp6v1f and Atp6v1g3 and Atp6v1e1 and Atp6v1c2 and Atp6v1a and Atp6v1h and Atp6v1b2) or (Atp6v1d and Atp6v1f and Atp6v1g2 and Atp6v1a and Atp6v1e2 and Atp6v1h and Atp6v1c1 and Atp6v1b2) or (Atp6v1d and Atp6v1f and Atp6v1g2 and Atp6v1c2 and Atp6v1e2 and Atp6v1h and Atp6v1a and Atp6v1b2) or (Atp6v1d and Atp6v1f and Atp6v1h and Atp6v1c1 and Atp6v1b1 and Atp6v1a and Atp6v1e2 and Atp6v1g1) or (Atp6v1d and Atp6v1h and Atp6v1f and Atp6v1e1 and Atp6v1c2 and Atp6v1a and Atp6v1g3 and Atp6v1b2) or (Atp6v1d and Atp6v1h and Atp6v1f and Atp6v1c2 and Atp6v1g2 and Atp6v1b1 and Atp6v1e2 and Atp6v1a) or (Atp6v1d and Atp6v1f and Atp6v1g2 and Atp6v1e1 and Atp6v1a and Atp6v1h and Atp6v1b2 and Atp6v1c1) or (Atp6v1d and Atp6v1f and Atp6v1g2 and Atp6v1c2 and Atp6v1b1 and Atp6v1a and Atp6v1e2 and Atp6v1h) or (Atp6v1d and Atp6v1f and Atp6v1h and Atp6v1e1 and Atp6v1c2 and Atp6v1a and Atp6v1g1 and Atp6v1b2) or (Atp6v1d and Atp6v1f and Atp6v1c2 and Atp6v1g2 and Atp6v1b1 and Atp6v1a and Atp6v1e2 and Atp6v1h) or (Atp6v1d and Atp6v1h and Atp6v1f and Atp6v1c2 and Atp6v1g2 and Atp6v1e2 and Atp6v1a and Atp6v1b2) or (Atp6v1d and Atp6v1f and Atp6v1b1 and Atp6v1e2 and Atp6v1g3 and Atp6v1h and Atp6v1c1 and Atp6v1a) or (Atp6v1d and Atp6v1f and Atp6v1h and Atp6v1e1 and Atp6v1c2 and Atp6v1g2 and Atp6v1a and Atp6v1b2) or (Atp6v1d and Atp6v1f and Atp6v1g2 and Atp6v1e1 and Atp6v1c2 and Atp6v1b1 and Atp6v1a and Atp6v1h) or (Atp6v1d and Atp6v1h and Atp6v1f and Atp6v1e1 and Atp6v1c1 and Atp6v1g2 and Atp6v1a and Atp6v1b2) or (Atp6v1d and Atp6v1f and Atp6v1h and Atp6v1a and Atp6v1e2 and Atp6v1g1 and Atp6v1c1 and Atp6v1b2) or (Atp6v1d and Atp6v1f and Atp6v1g2 and Atp6v1e2 and Atp6v1h and Atp6v1c1 and Atp6v1a and Atp6v1b2) or (Atp6v1d and Atp6v1f and Atp6v1g2 and Atp6v1b1 and Atp6v1e2 and Atp6v1h and Atp6v1a and Atp6v1c1) or (Atp6v1d and Atp6v1f and Atp6v1g2 and Atp6v1b1 and Atp6v1e2 and Atp6v1h and Atp6v1c1 and Atp6v1a) or (Atp6v1d and Atp6v1f and Atp6v1c1 and Atp6v1b1 and Atp6v1a and Atp6v1e2 and Atp6v1h and Atp6v1g3) or (Atp6v1d and Atp6v1f and Atp6v1g2 and Atp6v1e1 and Atp6v1c2 and Atp6v1a and Atp6v1h and Atp6v1b2) or (Atp6v1d and Atp6v1f and Atp6v1h and Atp6v1c1 and Atp6v1a and Atp6v1e2 and Atp6v1g1 and Atp6v1b2) or (Atp6v1d and Atp6v1f and Atp6v1g3 and Atp6v1c2 and Atp6v1e2 and Atp6v1h and Atp6v1a and Atp6v1b2) or (Atp6v1d and Atp6v1f and Atp6v1c1 and Atp6v1b1 and Atp6v1a and Atp6v1e2 and Atp6v1h and Atp6v1g1) or (Atp6v1d and Atp6v1f and Atp6v1e1 and Atp6v1c1 and Atp6v1b1 and Atp6v1a and Atp6v1h and Atp6v1g1) or (Atp6v1d and Atp6v1h and Atp6v1f and Atp6v1g2 and Atp6v1e1 and Atp6v1c2 and Atp6v1b1 and Atp6v1a) or (Atp6v1d and Atp6v1f and Atp6v1c2 and Atp6v1b1 and Atp6v1a and Atp6v1e2 and Atp6v1h and Atp6v1g1) or (Atp6v1d and Atp6v1f and Atp6v1g3 and Atp6v1e1 and Atp6v1c2 and Atp6v1b1 and Atp6v1a and Atp6v1h) or (Atp6v1d and Atp6v1f and Atp6v1g2 and Atp6v1b1 and Atp6v1e1 and Atp6v1a and Atp6v1h and Atp6v1c1) or (Atp6v1d and Atp6v1h and Atp6v1f and Atp6v1e1 and Atp6v1g2 and Atp6v1a and Atp6v1c1 and Atp6v1b2) or (Atp6v1d and Atp6v1h and Atp6v1f and Atp6v1b1 and Atp6v1e2 and Atp6v1g3 and Atp6v1a and Atp6v1c1) or (Atp6v1d and Atp6v1f and Atp6v1g2 and Atp6v1a and Atp6v1e2 and Atp6v1h and Atp6v1c1 and Atp6v1b2) or (Atp6v1d and Atp6v1h and Atp6v1f and Atp6v1c2 and Atp6v1b1 and Atp6v1e2 and Atp6v1g3 and Atp6v1a) or (Atp6v1d and Atp6v1h and Atp6v1f and Atp6v1g3 and Atp6v1b1 and Atp6v1e2 and Atp6v1a and Atp6v1c1) or (Atp6v1d and Atp6v1f and Atp6v1a and Atp6v1e2 and Atp6v1h and Atp6v1g3 and Atp6v1c1 and Atp6v1b2) or (Atp6v1d and Atp6v1f and Atp6v1g2 and Atp6v1c1 and Atp6v1b1 and Atp6v1a and Atp6v1e2 and Atp6v1h) or (Atp6v1d and Atp6v1h and Atp6v1f and Atp6v1e1 and Atp6v1c2 and Atp6v1b1 and Atp6v1a and Atp6v1g3) or (Atp6v1d and Atp6v1h and Atp6v1f and Atp6v1e1 and Atp6v1b1 and Atp6v1a and Atp6v1g1 and Atp6v1c1) or (Atp6v1d and Atp6v1h and Atp6v1f and Atp6v1e1 and Atp6v1a and Atp6v1g3 and Atp6v1c1 and Atp6v1b2) or (Atp6v1d and Atp6v1f and Atp6v1h and Atp6v1e1 and Atp6v1c2 and Atp6v1b1 and Atp6v1a and Atp6v1g1) or (Atp6v1d and Atp6v1f and Atp6v1b1 and Atp6v1a and Atp6v1e2 and Atp6v1h and Atp6v1g3 and Atp6v1c1) or (Atp6v1d and Atp6v1f and Atp6v1c2 and Atp6v1b1 and Atp6v1a and Atp6v1e2 and Atp6v1h and Atp6v1g3) or (Atp6v1d and Atp6v1h and Atp6v1f and Atp6v1g3 and Atp6v1e1 and Atp6v1c1 and Atp6v1b1 and Atp6v1a) or (Atp6v1d and Atp6v1f and Atp6v1g2 and Atp6v1b1 and Atp6v1e1 and Atp6v1c1 and Atp6v1a and Atp6v1h) or (Atp6v1d and Atp6v1h and Atp6v1f and Atp6v1g2 and Atp6v1e1 and Atp6v1c2 and Atp6v1a and Atp6v1b2) or (Atp6v1d and Atp6v1f and Atp6v1b1 and Atp6v1g3 and Atp6v1h and Atp6v1e1 and Atp6v1c1 and Atp6v1a))

10. BiGGRxn76
   hyaluronan [cytosol] ⇌ hyaluronan [lysosome]
   Genes: Hyal2 or Hyal1 or Hyal3 or Hyal4 or Cemip2 or LOC100759710 or LOC100759996 or LOC100760289 or Cemip or LOC100764094 or LOC100767253 or LOC103158809

11. choline phosphate intracellular transport (CHOLPtl)
   choline phosphate c5h13no4p [cytosol] ⇌ choline phosphate c5h13no4p [lysosome]

12. CoA transport in lysosome via diffusion (COAtl)
   CoA [cytosol] ⇌ CoA [lysosome]

13. chondroitin sulfate A transport, extracellular to lysosome (CSPG_Atly)
   chondroitin sulfate a (galnac4s-glca) proteoglycan [extracellular space] → chondroitin sulfate a (galnac4s-glca) proteoglycan [lysosome]

14. chondroitin sulfate B transport, extracellular to lysosome (CSPG_Btly)
   chondroitin sulfate b / dermatan sulfate (idoa2s-galnac4s) proteoglycan [extracellular space] → chondroitin sulfate b / dermatan sulfate (idoa2s-galnac4s) proteoglycan [lysosome]

15. chondroitin sulfate C transport, extracellular to lysosome (CSPG_Ctly)
   chondroitin sulfate c (galnac6s-glca) proteoglycan [extracellular space] → chondroitin sulfate c (galnac6s-glca) proteoglycan [lysosome]

16. chondroitin sulfate D transport, extracellular to lysosome (CSPG_Dtly)
   chondroitin sulfate d (glcnac6s-glca2s) proteoglycan [extracellular space] → chondroitin sulfate d (glcnac6s-glca2s) proteoglycan [lysosome]

17. chondroitin sulfate E transport, extracellular to lysosome (CSPG_Etly)
   chondroitin sulfate e (galnac4,6dis-glca) proteoglycan [extracellular space] → chondroitin sulfate e (galnac4,6dis-glca) proteoglycan [lysosome]

18. dihydrofolate reversible lysosomal transport (DHFtl)
   7,8-dihydrofolate [cytosol] ⇌ 7,8-dihydrofolate [lysosome]

19. digalside hs intracellular transport (DIGALSIDEtl)
   digalactosylceramide [cytosol] ⇌ digalactosylceramide [lysosome]

20. L-fucose efflux from lysosome (FUCtly)
   l-fucose [lysosome] → l-fucose [cytosol]

21. galactose efflux from lysosome (GALtly)
   d-galactose [lysosome] → d-galactose [cytosol]

22. globoside intracellular transport (GBSIDEtl)
   globoside [cytosol] ⇌ globoside [lysosome]

23. glucose efflux from lysosome (GLCtly)
   d-glucose [lysosome] → d-glucose [cytosol]

24. glucuronate transport, lysososme (GLCURtly)
   H+ [cytosol] + d-glucuronate [cytosol] ⇌ H+ [lysosome] + d-glucuronate [lysosome]
   Genes: Slc17a5

25. Glutamate transport, lysosomal (GLUt7l)
   l-glutamate(1-) [lysosome] → l-glutamate(1-) [cytosol]

26. Ganglioside Gm1 Endocytosis (GM1tl)
   ganglioside gm1 [extracellular space] → ganglioside gm1 [lysosome]

27. guanosine facilated transport from lysosome (GSNtl)
   guanosine [lysosome] ⇌ guanosine [cytosol]
   Genes: Slc29a3

28. H2O transport, lysosomal (H2Otly)
   h2o [cytosol] ⇌ h2o [lysosome]

29. heparan sulfate transport, extracellular to lysosome (HSPGtly)
   heparan sulfate proteoglycan [extracellular space] → heparan sulfate proteoglycan [lysosome]

30. iduronate transport into lysososme (IDOURtly)
   H+ [cytosol] + l-iduronate [cytosol] ⇌ H+ [lysosome] + l-iduronate [lysosome]
   Genes: Slc17a5

31. keratan sulfate II (core 2) transport, extracellular to lysosome (KSII_CORE2tly)
   keratan sulfate ii (core 2-linked) [extracellular space] → keratan sulfate ii (core 2-linked) [lysosome]

32. keratan sulfate II (core 4) transport, extracellular to lysosome (KSII_CORE4tly)
   keratan sulfate ii (core 4-linked) [extracellular space] → keratan sulfate ii (core 4-linked) [lysosome]

33. keratan sulfate I transport, extracellular to lysosome (KSItly)
   keratan sulfate i [extracellular space] → keratan sulfate i [lysosome]

34. lactose transport from cytosol to lysosome (via autophagocytosis) (LCTStl)
   lactose [cytosol] → lactose [lysosome]

35. mannose efflux from lysosome (MANtly)
   d-mannose [lysosome] → d-mannose [cytosol]

36. n2m2nmasn transport, extracellular to lysosome (N2M2NMASNtly)
   n-acetyl-beta-d-glucosaminyl-1,2-alpha-d-mannosyl-1,3-(n-acetyl-beta-d-glucosaminyl-1,2-alpha-d-mannosyl-1,6)-(n-acetyl-beta-d-glucosaminyl-1,4)-beta-d-mannosyl-1,4-n-acetyl-beta-d-glucosaminyl-r [extracellular space] → n-acetyl-beta-d-glucosaminyl-1,2-alpha-d-mannosyl-1,3-(n-acetyl-beta-d-glucosaminyl-1,2-alpha-d-mannosyl-1,6)-(n-acetyl-beta-d-glucosaminyl-1,4)-beta-d-mannosyl-1,4-n-acetyl-beta-d-glucosaminyl-r [lysosome]

37. fatty acid intracellular transport (Rtotaltl)
   rtotal c [cytosol] ⇌ rtotal c [lysosome]

38. s2l2fn2m2masn transport, extracellular to lysosome (S2L2FN2M2MASNtly)
   pa6 [extracellular space] → pa6 [lysosome]

39. Sulfate transport (lysosome) (SO4tl)
   sulfate [lysosome] ⇌ sulfate [cytosol]

40. sphingosine intracellular transport (SPHINGStl)
   sphingosine cytosol [cytosol] ⇌ sphingosine cytosol [lysosome]

41. sphingomyelin intracellular transport (SPHMYLNtl)
   sphingomyelin betaine [cytosol] ⇌ sphingomyelin betaine [lysosome]

42. SameRxns112
   amp c10h12n5o7p [lysosome] ⇌ amp c10h12n5o7p [cytosol]

43. SameRxns113
   deoxyguanosine [lysosome] ⇌ deoxyguanosine [cytosol]

44. SameRxns114
   DGMP [lysosome] ⇌ dgmp c10h12n5o7p [cytosol]

45. SameRxns115
   gmp c10h12n5o8p [lysosome] ⇌ gmp c10h12n5o8p [cytosol]

46. SameRxns116
   2-deoxyadenosine [lysosome] ⇌ deoxyadenosine [cytosol]

47. SameRxns119
   ump c9h11n2o9p [lysosome] ⇌ ump c9h11n2o9p [cytosol]

48. SameRxns120
   2'-deoxycytidine [lysosome] ⇌ deoxycytidine [cytosol]

49. SameRxns121
   dtmp c10h13n2o8p [lysosome] ⇌ dtmp c10h13n2o8p [cytosol]

50. 5,6,7,8-Tetrahydrofolate transport, diffusion, lysosomal (THFtl)
   5,6,7,8-tetrahydrofolate [cytosol] ⇌ 5,6,7,8-tetrahydrofolate [lysosome]

51. thymidine facilated transport from lysosome (THYMDtl)
   thymidine c10h14n2o5 [lysosome] ⇌ thymidine c10h14n2o5 [cytosol]
   Genes: Slc29a3

52. Uridine facilated transport from lysosome (Uritl)
   uridine [lysosome] ⇌ uridine [cytosol]
   Genes: Slc29a3

53. cholesterol vesicular transport (r1052)
   chsterol c [lysosome] ⇌ chsterol c [cytosol]

54. Facilitated diffusion (r1150)
   phosphate [lysosome] → phosphate [cytosol]

55. Xylose efflux from lysosome (XYLtly)
   aldehydo-d-xylose [lysosome] → aldehydo-d-xylose [cytosol]

56. dCMP transport to lysosol (dCMPtl)
   dcmp c9h12n3o7p [cytosol] ⇌ DCMP [lysosome]

57. Transport of Dephospho Coenzyme A via Diffusion, Lysosomal (DPCOAtl)
   dephospho coenzyme a [lysosome] ⇌ dephospho-coa [cytosol]

58. HMR_8491
   damp c10h12n5o6p [cytosol] ⇌ damp(2-) [lysosome]

59. Transport of Gd1B (GD1Btl)
   gd1b [cytosol] ⇌ gd1b [lysosome]

60. Adenosine 3', 5'-Bisphosphate Lysosome Transport (PAPtl)
   adenosine 3',5'-bismonophosphate [lysosome] → adenosine 3',5'-bismonophosphate [cytosol]